Unassigned in Acinetobacter baumannii AB900
Subsystem of AGORA2 Acinetobacter baumannii AB900, a genome-scale metabolic model of Acinetobacter baumannii AB900, version 2.01. It holds 5 reactions and 4 genes.

reaction | equation | compartment | EC | gene rule | PMID
Propanoate:CoA ligase (AMP-forming) irreversible | ATP + H+ + Propionate => Propinol adenylate + Diphosphate | cytosol | - | ABBFB_RS15900 | -
Propinol Adenylate:Coa Ligase (AMP-Forming) Ec:6.2.1.17 Ec:6.2.1.1 | Propinol adenylate + CoA <=> AMP + H+ + Propanoyl-CoA | cytosol | 6.2.1.17 | ABBFB_RS15900 | -
ATP:(R)-Glycerate 3-Phosphotransferase Ec:2.7.1.31 | ATP + D-glycerate => 3-Phospho-D-glycerate + ADP + H+ | cytosol | 2.7.1.31 | ABBFB_RS18060 | -
Isocitrate:NADP+ Oxidoreductase (Decarboxylating) Ec:1.1.1.42 | Isocitrate + NADP+ <=> oxalatosuccinate(3-) + H+ + NADPH | cytosol | 1.1.1.42 | ABBFB_RS02220 or ABBFB_RS02230 | -
Oxalosuccinate:NADP+ Oxidoreductase (Decarboxylating) Ec:1.1.1.42 | oxalatosuccinate(3-) + H+ => 2-Oxoglutarate + CO2 | cytosol | 1.1.1.42 | ABBFB_RS02230 or ABBFB_RS02220 | -

Genes: ABBFB_RS02230, ABBFB_RS02220, ABBFB_RS15900, ABBFB_RS18060